Biosynthesis of amino acids - Desulfurococcus amylolyticus 1221n
KEGG pathway dka01230
Organism: Desulfurococcus amylolyticus 1221n (Prokaryotes > Archaea > Thermoproteota > Desulfurococcus)
The steps and any description are KEGG's general ones. This genome's genes are matched to them by orthology.
Class: Pathway map

This map presents a modular architecture of the biosynthesis pathways of twenty amino acids, which may be viewed as consisting of the core part and its extensions. The core part is the KEGG module for conversion of three-carbon compounds from glyceraldehyde-3P to pyruvate, together with the pathways around serine and glycine. This KEGG module is the most conserved one in the KEGG MODULE database and is found in almost all the completely sequenced genomes. The extensions are the pathways containing the reaction modules RM001, RM033, RM032, and RM002 for biosynthesis of branched-chain amino acids (left) and basic amino acids (bottom), and the pathways for biosynthesis of histidine and aromatic amino acids (top right). It is interesting to note that the so-called essential amino acids that cannot be synthesized in human and other organisms generally appear in these extensions. Furthermore, the bottom extension of basic amino acids appears to be most divergent containing multiple pathways for lysine biosynthesis and multiple gene sets for arginine biosynthesis.

Glycolysis, core module involving three-carbon compounds (module M00002, complete in this genome):
1) Glycerone phosphate <=> D-Glyceraldehyde 3-phosphate. D-Glyceraldehyde 3-phosphate <=> Glycerone phosphate (R01015, EC 5.3.1.1). Catalysed by triosephosphate isomerase (TIM): DKAM_1246.
2) D-Glyceraldehyde 3-phosphate <=> 3-Phospho-D-glyceroyl phosphate. D-Glyceraldehyde 3-phosphate + Orthophosphate + NAD+ <=> 3-Phospho-D-glyceroyl phosphate + NADH + H+ (R01061, EC 1.2.1.59). Catalysed by glyceraldehyde-3-phosphate dehydrogenase (NAD(P)+) (phosphorylating): DKAM_0185. Alternatively: D-Glyceraldehyde 3-phosphate + Orthophosphate + NADP+ <=> 3-Phospho-D-glyceroyl phosphate + NADPH + H+ (R01063, EC 1.2.1.59). Catalysed by glyceraldehyde-3-phosphate dehydrogenase (NAD(P)+) (phosphorylating): DKAM_0185.
3) 3-Phospho-D-glyceroyl phosphate <=> 3-Phospho-D-glycerate. ATP + 3-Phospho-D-glycerate <=> ADP + 3-Phospho-D-glyceroyl phosphate (R01512, EC 2.7.2.3). Catalysed by phosphoglycerate kinase: DKAM_0184.
* Alternative to steps 2-3: D-Glyceraldehyde 3-phosphate => 3-Phospho-D-glycerate. D-Glyceraldehyde 3-phosphate + H2O + 2 Oxidized ferredoxin <=> 3-Phospho-D-glycerate + 2 H+ + 2 Reduced ferredoxin (R07159, EC 1.2.7.6). Catalysed by glyceraldehyde-3-phosphate dehydrogenase (ferredoxin): DKAM_0499.
4) 3-Phospho-D-glycerate <=> 2-Phospho-D-glycerate. 2-Phospho-D-glycerate <=> 3-Phospho-D-glycerate (R01518, EC 5.4.2.12). Catalysed by 2,3-bisphosphoglycerate-independent phosphoglycerate mutase: DKAM_0338.
5) 2-Phospho-D-glycerate <=> Phosphoenolpyruvate. 2-Phospho-D-glycerate <=> Phosphoenolpyruvate + H2O (R00658, EC 4.2.1.11). Catalysed by enolase 1/2/3: DKAM_1440.
6) Phosphoenolpyruvate => Pyruvate. ATP + Pyruvate <=> ADP + Phosphoenolpyruvate (R00200, EC 2.7.1.40). Catalysed by pyruvate kinase: DKAM_1243.

Serine biosynthesis, glycerate-3P => serine (module M00020, complete in this genome):
1) 3-Phospho-D-glycerate <=> 3-Phosphonooxypyruvate. 3-Phospho-D-glycerate + NAD+ <=> 3-Phosphonooxypyruvate + NADH + H+ (R01513, EC 1.1.1.95). Catalysed by D-3-phosphoglycerate dehydrogenase / 2-oxoglutarate reductase: DKAM_0857.
2) 3-Phosphonooxypyruvate <=> O-Phospho-L-serine. O-Phospho-L-serine + 2-Oxoglutarate <=> 3-Phosphonooxypyruvate + L-Glutamate (R04173, EC 2.6.1.52). Catalysed by phosphoserine transaminase: DKAM_0918.
3) O-Phospho-L-serine => L-Serine. O-Phospho-L-serine + H2O <=> L-Serine + Orthophosphate (R00582, EC 3.1.3.3). Catalysed by phosphoserine phosphatase: DKAM_0808.

Pentose phosphate pathway, archaea, fructose-6P => ribose-5P (module M00580, complete in this genome):
1) D-Fructose 6-phosphate <=> D-arabino-Hex-3-ulose 6-phosphate. D-arabino-Hex-3-ulose 6-phosphate <=> D-Fructose 6-phosphate (R05339, EC 5.3.1.27). Catalysed by 6-phospho-3-hexuloisomerase: DKAM_0222.
2) D-arabino-Hex-3-ulose 6-phosphate <=> D-Ribulose 5-phosphate. D-Ribulose 5-phosphate + Formaldehyde <=> D-arabino-Hex-3-ulose 6-phosphate (R05338, EC 4.1.2.43). Catalysed by 3-hexulose-6-phosphate synthase: DKAM_1456.
3) D-Ribulose 5-phosphate <=> D-Ribose 5-phosphate. D-Ribose 5-phosphate <=> D-Ribulose 5-phosphate (R01056, EC 5.3.1.6). Catalysed by ribose 5-phosphate isomerase A: DKAM_0464; ribose 5-phosphate isomerase B: DKAM_1397.

Further reactions:
* L-Aspartate 4-semialdehyde => (2S,4S)-4-Hydroxy-2,3,4,5-tetrahydrodipicolinate. L-Aspartate 4-semialdehyde + Pyruvate <=> (2S,4S)-4-Hydroxy-2,3,4,5-tetrahydrodipicolinate + H2O (R10147, EC 4.3.3.7). Catalysed by 4-hydroxy-tetrahydrodipicolinate synthase: DKAM_1098.
* N-Succinyl-LL-2,6-diaminoheptanedioate => LL-2,6-Diaminoheptanedioate. N-Succinyl-LL-2,6-diaminoheptanedioate + H2O <=> Succinate + LL-2,6-Diaminoheptanedioate (R02734, EC 3.5.1.18). Catalysed by succinyl-diaminopimelate desuccinylase: DKAM_0629, DKAM_0957.
* L-Methionine => S-Adenosyl-L-methionine. Orthophosphate + Diphosphate + S-Adenosyl-L-methionine <=> ATP + L-Methionine + H2O (R00177, EC 2.5.1.6). Catalysed by S-adenosylmethionine synthetase: DKAM_0024.
* Indoleglycerol phosphate => L-Tryptophan. L-Serine + Indoleglycerol phosphate <=> L-Tryptophan + D-Glyceraldehyde 3-phosphate + H2O (R02722, EC 4.2.1.20). Catalysed by tryptophan synthase beta chain: DKAM_0745.
* Carbamoyl phosphate + L-Ornithine => L-Citrulline. Carbamoyl phosphate + L-Ornithine <=> Orthophosphate + L-Citrulline (R01398, EC 2.1.3.3). Catalysed by ornithine carbamoyltransferase: DKAM_0137.
* O-Phospho-L-homoserine => L-Threonine. O-Phospho-L-homoserine + H2O <=> L-Threonine + Orthophosphate (R01466, EC 4.2.3.1). Catalysed by threonine synthase: DKAM_0480, DKAM_0614, DKAM_1301.
* D-Fructose 1,6-bisphosphate <=> D-Glyceraldehyde 3-phosphate. D-Fructose 1,6-bisphosphate <=> Glycerone phosphate + D-Glyceraldehyde 3-phosphate (R01068, EC 4.1.2.13). Catalysed by fructose 1,6-bisphosphate aldolase/phosphatase: DKAM_1247; fructose-bisphosphate aldolase, class I: DKAM_0616.
* (S)-1-Pyrroline-5-carboxylate => L-Proline. L-Proline + NADP+ <=> (S)-1-Pyrroline-5-carboxylate + NADPH + H+ (R01251, EC 1.5.1.2). Catalysed by pyrroline-5-carboxylate reductase: DKAM_1206.
* Phenylpyruvate => L-Phenylalanine. L-Phenylalanine + 2-Oxoglutarate <=> Phenylpyruvate + L-Glutamate (R00694, EC 2.6.1.1). Catalysed by aspartate aminotransferase: DKAM_0468.
* 3-(4-Hydroxyphenyl)pyruvate => L-Tyrosine. L-Tyrosine + 2-Oxoglutarate <=> 3-(4-Hydroxyphenyl)pyruvate + L-Glutamate (R00734, EC 2.6.1.1). Catalysed by aspartate aminotransferase: DKAM_0468.
* O-Acetyl-L-serine + Hydrogen sulfide => L-Cysteine. O-Acetyl-L-serine + Hydrogen sulfide <=> L-Cysteine + Acetate (R00897, EC 2.5.1.47). Catalysed by cysteine synthase: DKAM_0378.
* D-Ribose 5-phosphate => 5-Phospho-alpha-D-ribose 1-diphosphate. ATP + D-Ribose 5-phosphate <=> AMP + 5-Phospho-alpha-D-ribose 1-diphosphate (R01049, EC 2.7.6.1). Catalysed by ribose-phosphate pyrophosphokinase: DKAM_0540.
* Pyruvate => Oxaloacetate. ATP + Pyruvate + HCO3- <=> ADP + Orthophosphate + Oxaloacetate (R00344, EC 6.4.1.1). Catalysed by pyruvate carboxylase subunit B: DKAM_0467.
* L-Aspartate <=> Oxaloacetate. L-Aspartate + 2-Oxoglutarate <=> Oxaloacetate + L-Glutamate (R00355, EC 2.6.1.1). Catalysed by aspartate aminotransferase: DKAM_0468.
* L-Glutamine => L-Glutamate. 2 L-Glutamate + NADP+ <=> L-Glutamine + 2-Oxoglutarate + NADPH + H+ (R00114, EC 1.4.1.13). Catalysed by glutamate synthase (NADPH) small chain: DKAM_0100, DKAM_1015.
* Glycine <=> L-Serine. 5,10-Methylenetetrahydrofolate + Glycine + H2O <=> Tetrahydrofolate + L-Serine (R00945, EC 2.1.2.1). Catalysed by glycine hydroxymethyltransferase: DKAM_0300.
* (S)-1-Pyrroline-5-carboxylate => L-Proline. L-Proline + NAD+ <=> (S)-1-Pyrroline-5-carboxylate + NADH + H+ (R01248, EC 1.5.1.2). Catalysed by pyrroline-5-carboxylate reductase: DKAM_1206.
* O-Phospho-L-serine => L-Cysteine. O-Phospho-L-serine + Hydrogen sulfide <=> L-Cysteine + Orthophosphate (R07274, EC 2.5.1.47). Catalysed by cysteine synthase: DKAM_0378.

Modules complete in this genome:
* Serine biosynthesis, glycerate-3P => serine (M00020)
* Glycolysis, core module involving three-carbon compounds (M00002)
* PRPP biosynthesis, ribose-5P => PRPP (M00005)
* Pentose phosphate pathway, archaea, fructose-6P => ribose-5P (M00580)
